Legionella_pneumophila_subsp._pneumophila_str._Philadelphia_1_SEED_model (yw595/SEED): Purine conversions
Organism: Legionella pneumophila subsp. pneumophila str. Philadelphia 1
24 reactions and 17 genes.

1. 2'-Deoxyguanosine 5'-monophosphate phosphohydrolase (rxn01445), EC 3.1.3.5
   H2O + dGMP -> Phosphate + H+ + Deoxyguanosine  (cytosol)
   Genes: peg.2627

2. dGTP triphosphohydrolase (rxn01352), EC 3.1.5.1
   H2O + dGTP <-> H+ + Deoxyguanosine + Triphosphate  (cytosol)
   Genes: (peg.1441) or (peg.2165) or (peg.709)

3. ATP:AMP phosphotransferase (rxn01127), EC 2.7.4.3
   ATP + dAMP <-> ADP + dADP  (cytosol)
   Genes: peg.215

4. 2'-Deoxyadenosine 5'-monophosphate phosphohydrolase (rxn01507), EC 3.1.3.5
   H2O + dAMP -> Phosphate + H+ + Deoxyadenosine  (cytosol)
   Genes: peg.2627

5. Deoxyadenosine aminohydrolase (rxn01858), EC 3.5.4.4
   H2O + H+ + Deoxyadenosine -> NH3 + Deoxyinosine  (cytosol)
   Genes: (peg.2128) or (peg.2230)

6. Deoxyinosine:orthophosphate ribosyltransferase (rxn01985), EC 2.4.2.4
   Phosphate + H+ + Deoxyinosine <-> HYXN + deoxyribose-1-phosphate  (cytosol)
   Genes: (peg.220) or (peg.238)

7. inosine:orthophosphate ribosyltransferase (rxn01358), EC 2.4.2.15
   Phosphate + H+ + Inosine <-> HYXN + Ribose 1-phosphate  (cytosol)
   Genes: (peg.220) or (peg.238)

8. IMP:pyrophosphate phosphoribosyltransferase (rxn00836), EC 2.4.2.8
   PRPP + HYXN -> PPi + IMP  (cytosol)
   Genes: peg.335

9. IMP:L-aspartate ligase (GDP-forming) (rxn00838), EC 6.3.4.4
   GTP + L-Aspartate + IMP -> Phosphate + GDP + 2 H+ + Adenylosuccinate  (cytosol)
   Genes: peg.2117

10. N6-(1,2-Dicarboxyethyl)AMP AMP-lyase (rxn00800), EC 4.3.2.2
   Adenylosuccinate <-> AMP + Fumarate  (cytosol)
   Genes: peg.1485

11. IMP:NAD+ oxidoreductase (rxn00834), EC 1.1.1.205
   H2O + NAD + IMP <-> NADH + H+ + XMP  (cytosol)
   Genes: (peg.2783) or (peg.553)

12. Xanthosine-5'-phosphate:L-glutamine amido-ligase (AMP-forming) (rxn00917), EC 6.3.5.2
   H2O + ATP + L-Glutamine + XMP -> PPi + AMP + L-Glutamate + H+ + GMP  (cytosol)
   Genes: peg.552

13. Guanosine 5'-monophosphate phosphohydrolase (rxn00913), EC 3.1.3.5
   H2O + GMP -> Phosphate + H+ + Guanosine  (cytosol)
   Genes: peg.2627

14. guanosine:orthophosphate ribosyltransferase (rxn01548), EC 2.4.2.15
   Phosphate + H+ + Guanosine <-> Guanine + Ribose 1-phosphate  (cytosol)
   Genes: (peg.220) or (peg.238)

15. Guanine aminohydrolase (rxn01225), EC 3.5.4.3
   H2O + H+ + Guanine -> NH3 + XAN  (cytosol)
   Genes: peg.821

16. Xanthosine:orthophosphate ribosyltransferase (rxn01649), EC 2.4.2.-, 2.4.2.1
   Phosphate + H+ + Xanthosine <-> XAN + Ribose 1-phosphate  (cytosol)
   Genes: (peg.220) or (peg.238)

17. Adenosine:orthophosphate ribosyltransferase (rxn01138), EC 2.4.2.1
   Phosphate + H+ + Adenosine <-> Adenine + Ribose 1-phosphate  (cytosol)
   Genes: (peg.220) or (peg.238)

18. GMP:pyrophosphate phosphoribosyltransferase (rxn00915), EC 2.4.2.7
   PRPP + Guanine -> PPi + GMP  (cytosol)
   Genes: peg.335

19. Xanthosine 5'-phosphate phosphohydrolase (rxn01961), EC 3.1.3.5
   H2O + XMP -> Phosphate + H+ + Xanthosine  (cytosol)
   Genes: peg.2627

20. Inosine 5'-monophosphate phosphohydrolase (rxn00831), EC 3.1.3.5
   H2O + IMP -> Phosphate + H+ + Inosine  (cytosol)
   Genes: peg.2627

21. Adenosine 5'-monophosphate phosphohydrolase (rxn00132), EC 3.1.3.5
   H2O + AMP -> Phosphate + H+ + Adenosine  (cytosol)
   Genes: peg.2627

22. Adenosine aminohydrolase (rxn01137), EC 3.5.4.4
   H2O + H+ + Adenosine -> NH3 + Inosine  (cytosol)
   Genes: (peg.2128) or (peg.2230)

23. ATP:AMP phosphotransferase (rxn00097), EC 2.7.4.3
   ATP + AMP <-> 2 ADP  (cytosol)
   Genes: peg.215

24. ATP:nucleoside-diphosphate phosphatransferase (rxn00237), EC 2.7.4.6
   ATP + GDP <-> ADP + GTP  (cytosol)
   Genes: peg.369

Genes: peg.2117, peg.220, peg.238, peg.552, peg.2627, peg.1485, peg.821, peg.1441, peg.2165, peg.709, peg.215, peg.2128, peg.2230, peg.2783, peg.553, peg.335, peg.369